Pathway: Carbon metabolism - Actinoplanes missouriensis
KEGG pathway ams01200
Organism: Actinoplanes missouriensis (Prokaryotes > Bacteria > Actinomycetota > Actinoplanes)
Derived from the reference map by orthology, which does not show that the pathway is active here.
Class: Pathway map

Pentose phosphate pathway (Pentose phosphate cycle) (module M00004, complete in this genome)
1) beta-D-Glucose 6-phosphate => D-Glucono-1,5-lactone 6-phosphate. beta-D-Glucose 6-phosphate + NADP+ <=> D-Glucono-1,5-lactone 6-phosphate + NADPH + H+ (R02736, EC 1.1.1.363, 1.1.1.49). Catalysed by glucose-6-phosphate 1-dehydrogenase: AMIS_16180, AMIS_32940, AMIS_52150, AMIS_58480. Alternatively: beta-D-Glucose 6-phosphate + NAD+ <=> D-Glucono-1,5-lactone 6-phosphate + NADH + H+ (R10907, EC 1.1.1.363). Catalysed by glucose-6-phosphate 1-dehydrogenase: AMIS_16180, AMIS_32940, AMIS_52150, AMIS_58480.
2) D-Glucono-1,5-lactone 6-phosphate => 6-Phospho-D-gluconate. D-Glucono-1,5-lactone 6-phosphate + H2O <=> 6-Phospho-D-gluconate (R02035, EC 3.1.1.31). Catalysed by 6-phosphogluconolactonase: AMIS_16160; 6-phosphogluconolactonase: AMIS_10320.
3) 6-Phospho-D-gluconate => D-Ribulose 5-phosphate. 6-Phospho-D-gluconate + NADP+ <=> D-Ribulose 5-phosphate + CO2 + NADPH + H+ (R01528, EC 1.1.1.44). Catalysed by 6-phosphogluconate dehydrogenase: AMIS_30, AMIS_48170. Alternatively: 6-Phospho-D-gluconate + NAD+ <=> D-Ribulose 5-phosphate + CO2 + NADH + H+ (R10221, EC 1.1.1.343). Catalysed by 6-phosphogluconate dehydrogenase: AMIS_30, AMIS_48170.
4) D-Ribulose 5-phosphate <=> D-Xylulose 5-phosphate (R01529, EC 5.1.3.1). Catalysed by ribulose-phosphate 3-epimerase: AMIS_62000.
5) From the product of step 3: D-Ribulose 5-phosphate <=> D-Ribose 5-phosphate. D-Ribose 5-phosphate <=> D-Ribulose 5-phosphate (R01056, EC 5.3.1.6). Catalysed by ribose 5-phosphate isomerase B: rpiB (AMIS_11100).
6) D-Ribose 5-phosphate + D-Xylulose 5-phosphate <=> Sedoheptulose 7-phosphate + D-Glyceraldehyde 3-phosphate. Sedoheptulose 7-phosphate + D-Glyceraldehyde 3-phosphate <=> D-Ribose 5-phosphate + D-Xylulose 5-phosphate (R01641, EC 2.2.1.1). Catalysed by transketolase: AMIS_16200, AMIS_56710, AMIS_56720, AMIS_80060.
7) Sedoheptulose 7-phosphate + D-Glyceraldehyde 3-phosphate <=> D-Erythrose 4-phosphate + D-Fructose 6-phosphate (R08575, EC 2.2.1.2). Catalysed by transaldolase: AMIS_16190.
8) D-Erythrose 4-phosphate + D-Xylulose 5-phosphate <=> D-Fructose 6-phosphate + D-Glyceraldehyde 3-phosphate. D-Fructose 6-phosphate + D-Glyceraldehyde 3-phosphate <=> D-Erythrose 4-phosphate + D-Xylulose 5-phosphate (R01067, EC 2.2.1.1). Catalysed by transketolase: AMIS_16200, AMIS_56710, AMIS_56720, AMIS_80060.
9) D-Fructose 6-phosphate <=> alpha-D-Glucose 6-phosphate. alpha-D-Glucose 6-phosphate <=> D-Fructose 6-phosphate (R13199, EC 5.3.1.9). Catalysed by glucose-6-phosphate isomerase: AMIS_49140.
10) alpha-D-Glucose 6-phosphate <=> beta-D-Glucose 6-phosphate (R02739, EC 5.3.1.9). Catalysed by glucose-6-phosphate isomerase: AMIS_49140.

Glycolysis (Embden-Meyerhof pathway), glucose => pyruvate (module M00001, complete in this genome)
1) alpha-D-Glucose => alpha-D-Glucose 6-phosphate. ATP + alpha-D-Glucose <=> ADP + alpha-D-Glucose 6-phosphate (R01786, EC 2.7.1.2). Catalysed by glucokinase: AMIS_14420, AMIS_24620, AMIS_52170, AMIS_77190. Alternatively: Polyphosphate + alpha-D-Glucose <=> Polyphosphate + alpha-D-Glucose 6-phosphate (R02189, EC 2.7.1.63). Catalysed by polyphosphate glucokinase: AMIS_54510, AMIS_68020.
2) alpha-D-Glucose 6-phosphate <=> D-Fructose 6-phosphate. Reaction R13199 (AMIS_49140), as in step 9 of module M00004.
3) D-Fructose 6-phosphate => D-Fructose 1,6-bisphosphate. ATP + D-Fructose 6-phosphate <=> ADP + D-Fructose 1,6-bisphosphate (R00756, EC 2.7.1.11). Catalysed by ATP-dependent phosphofructokinase / diphosphate-dependent phosphofructokinase: AMIS_14580.
4) D-Fructose 1,6-bisphosphate <=> Glycerone phosphate + D-Glyceraldehyde 3-phosphate (R01068, EC 4.1.2.13). Catalysed by fructose-bisphosphate aldolase, class II: AMIS_1030.
5) Glycerone phosphate <=> D-Glyceraldehyde 3-phosphate. D-Glyceraldehyde 3-phosphate <=> Glycerone phosphate (R01015, EC 5.3.1.1). Catalysed by triosephosphate isomerase (TIM): AMIS_16120.
6) D-Glyceraldehyde 3-phosphate <=> 3-Phospho-D-glyceroyl phosphate. D-Glyceraldehyde 3-phosphate + Orthophosphate + NAD+ <=> 3-Phospho-D-glyceroyl phosphate + NADH + H+ (R01061, EC 1.2.1.12). Catalysed by glyceraldehyde 3-phosphate dehydrogenase (phosphorylating): AMIS_13400, AMIS_16100, AMIS_55010.
7) 3-Phospho-D-glyceroyl phosphate <=> 3-Phospho-D-glycerate. ATP + 3-Phospho-D-glycerate <=> ADP + 3-Phospho-D-glyceroyl phosphate (R01512, EC 2.7.2.3). Catalysed by phosphoglycerate kinase: AMIS_16110.
8) 3-Phospho-D-glycerate <=> 2-Phospho-D-glycerate. 2-Phospho-D-glycerate <=> 3-Phospho-D-glycerate (R01518, EC 5.4.2.11). Catalysed by 2,3-bisphosphoglycerate-dependent phosphoglycerate mutase: AMIS_76010.
9) 2-Phospho-D-glycerate <=> Phosphoenolpyruvate. 2-Phospho-D-glycerate <=> Phosphoenolpyruvate + H2O (R00658, EC 4.2.1.11). Catalysed by enolase 1/2/3: AMIS_7570.
10) Phosphoenolpyruvate => Pyruvate. ATP + Pyruvate <=> ADP + Phosphoenolpyruvate (R00200, EC 2.7.1.40). Catalysed by pyruvate kinase: AMIS_15730.

Citrate cycle (TCA cycle, Krebs cycle) (module M00009, complete in this genome)
1) Acetyl-CoA + Oxaloacetate <=> Citrate. Citrate + CoA <=> Acetyl-CoA + H2O + Oxaloacetate (R00351, EC 2.3.3.1). Catalysed by citrate synthase: AMIS_38370, AMIS_38380, AMIS_3890, AMIS_45810, AMIS_54330.
2) Citrate => Isocitrate. Citrate <=> cis-Aconitate + H2O (R01325, EC 4.2.1.3). Catalysed by aconitate hydratase A / 2-methylisocitrate dehydratase: AMIS_16520. Then: Isocitrate <=> cis-Aconitate + H2O (R01900, EC 4.2.1.3). Catalysed by aconitate hydratase A / 2-methylisocitrate dehydratase: AMIS_16520. Alternatively: Citrate <=> Isocitrate (R01324, EC 4.2.1.3). Catalysed by aconitate hydratase A / 2-methylisocitrate dehydratase: AMIS_16520.
3) Isocitrate => 2-Oxoglutarate. Isocitrate + NADP+ <=> Oxalosuccinate + NADPH + H+ (R01899, EC 1.1.1.42). Catalysed by isocitrate dehydrogenase: AMIS_7240. Then: Oxalosuccinate <=> 2-Oxoglutarate + CO2 (R00268, EC 1.1.1.42). Catalysed by isocitrate dehydrogenase: AMIS_7240. Alternatively: Isocitrate + NADP+ <=> 2-Oxoglutarate + CO2 + NADPH + H+ (R00267, EC 1.1.1.42). Catalysed by isocitrate dehydrogenase: AMIS_7240.
4) 2-Oxoglutarate + Enzyme N6-(lipoyl)lysine => [Dihydrolipoyllysine-residue succinyltransferase] S-succinyldihydrolipoyllysine. 2-Oxoglutarate + Thiamin diphosphate <=> 3-Carboxy-1-hydroxypropyl-ThPP + CO2 (R00621, EC 1.2.4.2). Catalysed by multifunctional 2-oxoglutarate metabolism enzyme: AMIS_72780. Then: 3-Carboxy-1-hydroxypropyl-ThPP + Enzyme N6-(lipoyl)lysine <=> [Dihydrolipoyllysine-residue succinyltransferase] S-succinyldihydrolipoyllysine + Thiamin diphosphate (R03316, EC 1.2.4.2). Catalysed by multifunctional 2-oxoglutarate metabolism enzyme: AMIS_72780. Alternatively: 2-Oxoglutarate + Enzyme N6-(lipoyl)lysine <=> [Dihydrolipoyllysine-residue succinyltransferase] S-succinyldihydrolipoyllysine + CO2 (R01700, EC 1.2.4.2). Catalysed by multifunctional 2-oxoglutarate metabolism enzyme: AMIS_72780.
5) [Dihydrolipoyllysine-residue succinyltransferase] S-succinyldihydrolipoyllysine => Succinyl-CoA + Enzyme N6-(dihydrolipoyl)lysine. Succinyl-CoA + Enzyme N6-(dihydrolipoyl)lysine <=> CoA + [Dihydrolipoyllysine-residue succinyltransferase] S-succinyldihydrolipoyllysine (R02570, EC 2.3.1.61). Catalysed by multifunctional 2-oxoglutarate metabolism enzyme: AMIS_72780.
6) Enzyme N6-(dihydrolipoyl)lysine => Enzyme N6-(lipoyl)lysine. Enzyme N6-(dihydrolipoyl)lysine + NAD+ <=> Enzyme N6-(lipoyl)lysine + NADH + H+ (R07618, EC 1.8.1.4). Catalysed by dihydrolipoyl dehydrogenase: AMIS_13890.
* Alternative to steps 4-5: 2-Oxoglutarate <=> Succinyl-CoA. 2 Reduced ferredoxin + Succinyl-CoA + CO2 + 2 H+ <=> 2 Oxidized ferredoxin + 2-Oxoglutarate + CoA (R01197, EC 1.2.7.11, 1.2.7.3). Catalysed by 2-oxoglutarate/2-oxoacid ferredoxin oxidoreductase subunit alpha: AMIS_75710; 2-oxoglutarate/2-oxoacid ferredoxin oxidoreductase subunit beta: AMIS_75720.
7) Succinyl-CoA <=> Succinate. ATP + Succinate + CoA <=> ADP + Orthophosphate + Succinyl-CoA (R00405, EC 6.2.1.5). Catalysed by succinyl-CoA synthetase alpha subunit: AMIS_7170; succinyl-CoA synthetase beta subunit: AMIS_7160.
8) Succinate <=> Fumarate. Quinone + Succinate <=> Hydroquinone + Fumarate (R02164, EC 1.3.5.1). Catalysed by succinate dehydrogenase flavoprotein subunit: AMIS_14850, AMIS_73750; succinate dehydrogenase iron-sulfur subunit: AMIS_14840, AMIS_73760; succinate dehydrogenase cytochrome b subunit: AMIS_14860.
9) Fumarate <=> (S)-Malate. (S)-Malate <=> Fumarate + H2O (R01082, EC 4.2.1.2). Catalysed by fumarate hydratase, class I: AMIS_77390.
10) (S)-Malate <=> Oxaloacetate. (S)-Malate + NAD+ <=> Oxaloacetate + NADH + H+ (R00342, EC 1.1.1.37). Catalysed by malate dehydrogenase: AMIS_33680.

Glyoxylate cycle (module M00012, complete in this genome)
1) Acetyl-CoA + Oxaloacetate <=> Citrate. Reaction R00351 (AMIS_38370, AMIS_38380, AMIS_3890, AMIS_45810, AMIS_54330), as in step 1 of module M00009.
2) Citrate => cis-Aconitate. Reaction R01325 (AMIS_16520), as in step 2 of module M00009.
3) cis-Aconitate => Isocitrate. Reaction R01900 (AMIS_16520), as in step 2 of module M00009.
4) Isocitrate => Glyoxylate. Isocitrate <=> Succinate + Glyoxylate (R00479, EC 4.1.3.1). Catalysed by isocitrate/methylisocitrate lyase: AMIS_52590.
5) Acetyl-CoA + Glyoxylate <=> (S)-Malate. (S)-Malate + CoA <=> Acetyl-CoA + H2O + Glyoxylate (R00472, EC 2.3.3.9). Catalysed by malate synthase: AMIS_52600, AMIS_63770.
6) (S)-Malate <=> Oxaloacetate. Reaction R00342 (AMIS_33680), as in step 10 of module M00009.

Glycine cleavage system (module M00621, complete in this genome)
1) Glycine + Lipoylprotein <=> [Protein]-S8-aminomethyldihydrolipoyllysine + CO2 (R03425, EC 1.4.4.2). Catalysed by glycine cleavage system P protein (glycine dehydrogenase): AMIS_42000.
2) [Protein]-S8-aminomethyldihydrolipoyllysine + Tetrahydrofolate <=> Dihydrolipoylprotein + 5,10-Methylenetetrahydrofolate + Ammonia (R04125, EC 2.1.2.10). Catalysed by glycine cleavage system T protein (aminomethyltransferase): AMIS_13920, AMIS_46740.
3) Dihydrolipoylprotein => Lipoylprotein. Dihydrolipoylprotein + NAD+ <=> Lipoylprotein + NADH + H+ (R03815, EC 1.8.1.4). Catalysed by dihydrolipoyl dehydrogenase: AMIS_13890.
4) From the substrate of step 2: Glycine + Tetrahydrofolate => Ammonia + 5,10-Methylenetetrahydrofolate. Glycine + Tetrahydrofolate + NAD+ <=> 5,10-Methylenetetrahydrofolate + Ammonia + CO2 + NADH + H+ (R01221, EC 1.4.1.27). Catalysed by glycine cleavage system P protein (glycine dehydrogenase): AMIS_42000; dihydrolipoyl dehydrogenase: AMIS_13890; glycine cleavage system T protein (aminomethyltransferase): AMIS_13920, AMIS_46740; glycine cleavage system H protein: AMIS_46730, AMIS_51850.

Serine biosynthesis, glycerate-3P => serine (module M00020, complete in this genome)
1) 3-Phospho-D-glycerate => 3-Phosphonooxypyruvate. 3-Phospho-D-glycerate + NAD+ <=> 3-Phosphonooxypyruvate + NADH + H+ (R01513, EC 1.1.1.95). Catalysed by D-3-phosphoglycerate dehydrogenase / 2-oxoglutarate reductase: AMIS_10670, AMIS_71190.
2) 3-Phosphonooxypyruvate => O-Phospho-L-serine. O-Phospho-L-serine + 2-Oxoglutarate <=> 3-Phosphonooxypyruvate + L-Glutamate (R04173, EC 2.6.1.52). Catalysed by phosphoserine aminotransferase: AMIS_3880.
3) O-Phospho-L-serine => L-Serine. O-Phospho-L-serine + H2O <=> L-Serine + Orthophosphate (R00582, EC 3.1.3.3). Catalysed by phosphoserine phosphatase: AMIS_59090.

Phosphate acetyltransferase-acetate kinase pathway, acetyl-CoA => acetate (module M00579, complete in this genome)
1) Acetyl-CoA <=> Acetyl phosphate. Acetyl-CoA + Orthophosphate <=> CoA + Acetyl phosphate (R00230, EC 2.3.1.8). Catalysed by phosphate acetyltransferase: AMIS_72800.
2) Acetyl phosphate <=> Acetate. ATP + Acetate <=> ADP + Acetyl phosphate (R00315, EC 2.7.2.1). Catalysed by acetate kinase: AMIS_72810.

Reductive pentose phosphate cycle (Calvin cycle) (module M00165, partly present)
1) CO2 + D-Ribulose 1,5-bisphosphate => 3-Phospho-D-glycerate. Reaction R00024. No gene is listed for this step.
2) 3-Phospho-D-glycerate <=> 3-Phospho-D-glyceroyl phosphate. Reaction R01512 (AMIS_16110), as in step 7 of module M00001.
3) 3-Phospho-D-glyceroyl phosphate <=> D-Glyceraldehyde 3-phosphate. Reaction R01061 (AMIS_13400, AMIS_16100, AMIS_55010), as in step 6 of module M00001.
4) D-Glyceraldehyde 3-phosphate <=> Glycerone phosphate. Reaction R01015 (AMIS_16120), as in step 5 of module M00001.
5) D-Glyceraldehyde 3-phosphate + Glycerone phosphate <=> D-Fructose 1,6-bisphosphate. Reaction R01068 (AMIS_1030), as in step 4 of module M00001.
6) D-Fructose 1,6-bisphosphate => D-Fructose 6-phosphate. D-Fructose 1,6-bisphosphate + H2O <=> D-Fructose 6-phosphate + Orthophosphate (R00762, EC 3.1.3.11). Catalysed by fructose-1,6-bisphosphatase II: AMIS_74290.
7) D-Fructose 6-phosphate + D-Glyceraldehyde 3-phosphate <=> D-Erythrose 4-phosphate + D-Xylulose 5-phosphate. Reaction R01067 (AMIS_16200, AMIS_56710, AMIS_56720, AMIS_80060), as in step 8 of module M00004.
8) D-Erythrose 4-phosphate + Glycerone phosphate => Sedoheptulose 1,7-bisphosphate. Sedoheptulose 1,7-bisphosphate <=> Glycerone phosphate + D-Erythrose 4-phosphate (R01829, EC 4.1.2.13). Catalysed by fructose-bisphosphate aldolase, class II: AMIS_1030.
9) From the product of step 7: D-Erythrose 4-phosphate + D-Fructose 6-phosphate <=> Sedoheptulose 7-phosphate + D-Glyceraldehyde 3-phosphate. Reaction R08575 (AMIS_16190), as in step 7 of module M00004.
10) From the product of step 8: Sedoheptulose 1,7-bisphosphate => Sedoheptulose 7-phosphate. Reaction R01845. No gene is listed for this step.
11) Sedoheptulose 7-phosphate + D-Glyceraldehyde 3-phosphate <=> D-Ribose 5-phosphate + D-Xylulose 5-phosphate. Reaction R01641 (AMIS_16200, AMIS_56710, AMIS_56720, AMIS_80060), as in step 6 of module M00004.
12) D-Ribose 5-phosphate <=> D-Ribulose 5-phosphate. Reaction R01056 (rpiB), as in step 5 of module M00004.
13) From the product of step 11: D-Xylulose 5-phosphate <=> D-Ribulose 5-phosphate. Reaction R01529 (AMIS_62000), as in step 4 of module M00004.
14) D-Ribulose 5-phosphate => D-Ribulose 1,5-bisphosphate. Reaction R01523. No gene is listed for this step.

Reductive citrate cycle (Arnon-Buchanan cycle) (module M00173, partly present)
1) Acetyl-CoA <=> Pyruvate. 2 Reduced ferredoxin + Acetyl-CoA + CO2 + 2 H+ <=> 2 Oxidized ferredoxin + Pyruvate + CoA (R01196, EC 1.2.7.11). Catalysed by 2-oxoglutarate/2-oxoacid ferredoxin oxidoreductase subunit alpha: AMIS_75710; 2-oxoglutarate/2-oxoacid ferredoxin oxidoreductase subunit beta: AMIS_75720.
2) Pyruvate => Phosphoenolpyruvate. ATP + Pyruvate + Orthophosphate <=> AMP + Phosphoenolpyruvate + Diphosphate (R00206, EC 2.7.9.1). Catalysed by pyruvate, orthophosphate dikinase: AMIS_41180, AMIS_51000.
3) Phosphoenolpyruvate => Oxaloacetate. Orthophosphate + Oxaloacetate <=> H2O + Phosphoenolpyruvate + CO2 (R00345, EC 4.1.1.31). Catalysed by phosphoenolpyruvate carboxylase: AMIS_7460.
4) Oxaloacetate <=> (S)-Malate. Reaction R00342 (AMIS_33680), as in step 10 of module M00009.
5) (S)-Malate <=> Fumarate. Reaction R01082 (AMIS_77390), as in step 9 of module M00009.
6) Fumarate <=> Succinate. Reaction R02164 (AMIS_14850, AMIS_73750, AMIS_14840, AMIS_73760, AMIS_14860), as in step 8 of module M00009.
7) Succinate <=> Succinyl-CoA. Reaction R00405 (AMIS_7170, AMIS_7160), as in step 7 of module M00009.
8) Succinyl-CoA <=> 2-Oxoglutarate. Reaction R01197 (AMIS_75710, AMIS_75720), as in the alternative to steps 4-5 of module M00009.
9) 2-Oxoglutarate <=> Isocitrate. Reaction R00267 (AMIS_7240), as in step 3 of module M00009.
10) Isocitrate => cis-Aconitate. Reaction R01900 (AMIS_16520), as in step 2 of module M00009.
11) cis-Aconitate => Citrate. Reaction R01325 (AMIS_16520), as in step 2 of module M00009.
12) Citrate => (3S)-Citryl-CoA. Reaction R01322. No gene is listed for this step.
13) (3S)-Citryl-CoA => Oxaloacetate + Acetyl-CoA. Reaction R00354. No gene is listed for this step.

Semi-phosphorylative Entner-Doudoroff pathway, gluconate => glycerate-3P (module M00308, partly present)
1) D-Gluconic acid => 2-Dehydro-3-deoxy-D-gluconate. Reaction R01538. No gene is listed for this step.
2) 2-Dehydro-3-deoxy-D-gluconate => 2-Dehydro-3-deoxy-6-phospho-D-gluconate. ATP + 2-Dehydro-3-deoxy-D-gluconate <=> ADP + 2-Dehydro-3-deoxy-6-phospho-D-gluconate (R01541, EC 2.7.1.45). Catalysed by 2-dehydro-3-deoxygluconokinase: AMIS_46510, AMIS_65660.
3) 2-Dehydro-3-deoxy-6-phospho-D-gluconate <=> D-Glyceraldehyde 3-phosphate + Pyruvate (R05605, EC 4.1.2.14). Catalysed by 2-dehydro-3-deoxyphosphogluconate aldolase / (4S)-4-hydroxy-2-oxoglutarate aldolase: AMIS_46520, AMIS_65670.
4) D-Glyceraldehyde 3-phosphate <=> 3-Phospho-D-glyceroyl phosphate. Reaction R01061 (AMIS_13400, AMIS_16100, AMIS_55010), as in step 6 of module M00001.
5) 3-Phospho-D-glyceroyl phosphate <=> 3-Phospho-D-glycerate. Reaction R01512 (AMIS_16110), as in step 7 of module M00001.

Propanoyl-CoA metabolism, propanoyl-CoA => succinyl-CoA (module M00741, partly present)
1) Propanoyl-CoA => (S)-Methylmalonyl-CoA. ATP + Propanoyl-CoA + HCO3- <=> ADP + Orthophosphate + (S)-Methylmalonyl-CoA (R01859, EC 6.4.1.3). Catalysed by acetyl-CoA/propionyl-CoA/long-chain acyl-CoA carboxylase, biotin carboxylase, biotin carboxyl carrier protein: AMIS_74520; acetyl-CoA/propionyl-CoA carboxylase carboxyl transferase subunit: AMIS_13060; propionyl-CoA/long-chain acyl-CoA carboxylase carboxyl transferase subunit: AMIS_74440.
2) (S)-Methylmalonyl-CoA => (R)-Methylmalonyl-CoA. (R)-Methylmalonyl-CoA <=> (S)-Methylmalonyl-CoA (R02765, EC 5.1.99.1). Catalysed by methylmalonyl-CoA/ethylmalonyl-CoA epimerase: AMIS_71690.
3) (R)-Methylmalonyl-CoA <=> Succinyl-CoA (R00833, EC 5.4.99.2). Catalysed by methylmalonyl-CoA mutase, N-terminal domain: AMIS_74620.

Further reactions
* Acetyl-CoA => Malonyl-CoA. ATP + Acetyl-CoA + HCO3- <=> ADP + Orthophosphate + Malonyl-CoA (R00742, EC 6.4.1.2). Catalysed by acetyl-CoA carboxylase, biotin carboxylase subunit: AMIS_250; acetyl-CoA carboxylase biotin carboxyl carrier protein: AMIS_73000; acetyl-CoA/propionyl-CoA/long-chain acyl-CoA carboxylase, biotin carboxylase, biotin carboxyl carrier protein: AMIS_74520; acetyl-CoA/propionyl-CoA carboxylase carboxyl transferase subunit: AMIS_13060.
* 3-Hydroxypropionyl-CoA => Propenoyl-CoA. 3-Hydroxypropionyl-CoA <=> Propenoyl-CoA + H2O (R03045, EC 4.2.1.17). Catalysed by 3-hydroxyacyl-CoA dehydrogenase / enoyl-CoA hydratase / 3-hydroxybutyryl-CoA epimerase: AMIS_60620.
* Crotonoyl-CoA <=> (S)-3-Hydroxybutanoyl-CoA. (S)-3-Hydroxybutanoyl-CoA <=> Crotonoyl-CoA + H2O (R03026, EC 4.2.1.17). Catalysed by 3-hydroxyacyl-CoA dehydrogenase / enoyl-CoA hydratase / 3-hydroxybutyryl-CoA epimerase: AMIS_60620.
* (S)-3-Hydroxybutanoyl-CoA <=> Acetoacetyl-CoA. (S)-3-Hydroxybutanoyl-CoA + NAD+ <=> Acetoacetyl-CoA + NADH + H+ (R01975, EC 1.1.1.35). Catalysed by 3-hydroxyacyl-CoA dehydrogenase / enoyl-CoA hydratase / 3-hydroxybutyryl-CoA epimerase: AMIS_60620.
* Acetoacetyl-CoA <=> Acetyl-CoA. 2 Acetyl-CoA <=> CoA + Acetoacetyl-CoA (R00238, EC 2.3.1.16, 2.3.1.9). Catalysed by acetyl-CoA C-acetyltransferase: AMIS_19320, AMIS_19400, AMIS_21660, AMIS_31070, AMIS_56270, AMIS_60610, AMIS_71680, AMIS_7750.
* (2S)-Ethylmalonyl-CoA <=> (2R)-Ethylmalonyl-CoA (R09979, EC 5.1.99.1). Catalysed by methylmalonyl-CoA/ethylmalonyl-CoA epimerase: AMIS_71690.
* Hydrogen peroxide => Oxygen. 2 Hydrogen peroxide <=> Oxygen + 2 H2O (R00009, EC 1.11.1.6). Catalysed by catalase: AMIS_37880.
* Glycine => L-Serine. 5,10-Methylenetetrahydrofolate + Glycine + H2O <=> Tetrahydrofolate + L-Serine (R00945, EC 2.1.2.1). Catalysed by glycine hydroxymethyltransferase: AMIS_4650, AMIS_72010.
* (S)-Malate <=> Pyruvate. (S)-Malate + NAD+ <=> Pyruvate + CO2 + NADH + H+ (R00214, EC 1.1.1.38). Catalysed by malate dehydrogenase (oxaloacetate-decarboxylating): AMIS_68960, AMIS_72840.
* Acetate => Acetyl-CoA. ATP + Acetate + CoA <=> AMP + Diphosphate + Acetyl-CoA (R00235, EC 6.2.1.1). Catalysed by acetyl-CoA synthetase: AMIS_25560, AMIS_3110.
* 10-Formyltetrahydrofolate => 5,10-Methenyltetrahydrofolate. 5,10-Methenyltetrahydrofolate + H2O <=> 10-Formyltetrahydrofolate + H+ (R01655, EC 3.5.4.9). Catalysed by methylenetetrahydrofolate dehydrogenase (NADP+) / methenyltetrahydrofolate cyclohydrolase: AMIS_68430.
* 5,10-Methenyltetrahydrofolate => 5,10-Methylenetetrahydrofolate. 5,10-Methylenetetrahydrofolate + NADP+ <=> 5,10-Methenyltetrahydrofolate + NADPH (R01220, EC 1.5.1.5). Catalysed by methylenetetrahydrofolate dehydrogenase (NADP+) / methenyltetrahydrofolate cyclohydrolase: AMIS_68430.
* 5,10-Methylenetetrahydrofolate => 5-Methyltetrahydrofolate. 5-Methyltetrahydrofolate + NAD+ <=> 5,10-Methylenetetrahydrofolate + NADH + H+ (R07168, EC 1.5.1.54). Catalysed by methylenetetrahydrofolate reductase (NADH): AMIS_14780.
* Propanoyl-CoA => Propenoyl-CoA. Propanoyl-CoA + Oxygen <=> Propenoyl-CoA + Hydrogen peroxide (R12356, EC 1.3.3.6). Catalysed by acyl-CoA oxidase: AMIS_57460.
* 3-Oxopropanoate => Acetyl-CoA. 3-Oxopropanoate + CoA + NAD+ <=> Acetyl-CoA + CO2 + NADH + H+ (R00705, EC 1.2.1.18, 1.2.1.27). Catalysed by malonate-semialdehyde dehydrogenase (acetylating) / methylmalonate-semialdehyde dehydrogenase: AMIS_37580, iolA (AMIS_48600).
* 3-Oxopropanoate => Acetyl-CoA. 3-Oxopropanoate + CoA + NADP+ <=> Acetyl-CoA + CO2 + NADPH + H+ (R00706, EC 1.2.1.18). Catalysed by malonate-semialdehyde dehydrogenase (acetylating) / methylmalonate-semialdehyde dehydrogenase: AMIS_37580, iolA.
* D-Ribose 5-phosphate <=> 5-Phospho-alpha-D-ribose 1-diphosphate. ATP + D-Ribose 5-phosphate <=> AMP + 5-Phospho-alpha-D-ribose 1-diphosphate (R01049, EC 2.7.6.1). Catalysed by ribose-phosphate pyrophosphokinase: prsA (AMIS_64940), prsA2 (AMIS_75020).
* (Z)-But-2-ene-1,2,3-tricarboxylate <=> (2S,3R)-3-Hydroxybutane-1,2,3-tricarboxylate. (2S,3R)-3-Hydroxybutane-1,2,3-tricarboxylate <=> (Z)-But-2-ene-1,2,3-tricarboxylate + H2O (R04425, EC 4.2.1.99). Catalysed by aconitate hydratase A / 2-methylisocitrate dehydratase: AMIS_16520.
* Pyruvate => Acetyl-CoA. Pyruvate + CoA + NAD+ <=> Acetyl-CoA + CO2 + NADH + H+ (R00209, EC 1.2.1.104). Catalysed by pyruvate dehydrogenase E1 component: AMIS_13170, AMIS_43120; dihydrolipoyl dehydrogenase: AMIS_13890; pyruvate dehydrogenase E2 component (dihydrolipoyllysine-residue acetyltransferase): AMIS_13880.
* Butanoyl-CoA => Crotonoyl-CoA. Butanoyl-CoA + FAD <=> FADH2 + Crotonoyl-CoA (R01175, EC 1.3.3.6). Catalysed by acyl-CoA oxidase: AMIS_57460.
* (S)-3-Hydroxybutanoyl-CoA <=> Acetoacetyl-CoA. (S)-3-Hydroxybutanoyl-CoA + NADP+ <=> Acetoacetyl-CoA + NADPH + H+ (R01976, EC 1.1.1.157). Catalysed by 3-hydroxybutyryl-CoA dehydrogenase: AMIS_71840.
* 2-Oxoglutarate => Succinyl-CoA. 2-Oxoglutarate + CoA + NAD+ <=> Succinyl-CoA + CO2 + NADH + H+ (R08549, EC 1.2.1.105). Catalysed by dihydrolipoyl dehydrogenase: AMIS_13890; multifunctional 2-oxoglutarate metabolism enzyme: AMIS_72780.
* alpha-D-Glucose 6-phosphate <=> beta-D-Fructose 6-phosphate (R02740, EC 5.3.1.9). Catalysed by glucose-6-phosphate isomerase: AMIS_49140.
* L-Serine => Ammonia + Pyruvate. L-Serine <=> Pyruvate + Ammonia (R00220, EC 4.3.1.17, 4.3.1.19). Catalysed by L-serine dehydratase: AMIS_46720; threonine dehydratase: AMIS_13380, AMIS_69010, AMIS_8010.
* Formate => CO2. Formate + NAD+ <=> H+ + CO2 + NADH (R00519, EC 1.17.1.9). Catalysed by formate dehydrogenase major subunit: AMIS_59140, AMIS_59150; formate dehydrogenase iron-sulfur subunit: AMIS_59130.
* D-Gluconic acid => 6-Phospho-D-gluconate. ATP + D-Gluconic acid <=> ADP + 6-Phospho-D-gluconate (R01737, EC 2.7.1.12). Catalysed by gluconokinase: AMIS_54320, AMIS_60160.
* Formaldehyde => Formate. Formaldehyde + NAD+ + H2O <=> Formate + NADH + H+ (R00604, EC 1.2.1.46). Catalysed by glutathione-independent formaldehyde dehydrogenase: AMIS_58190.
* Formaldehyde => Formate. S-(Hydroxymethyl)glutathione + NAD+ <=> S-Formylglutathione + NADH + H+ (R06983, EC 1.1.1.284). Catalysed by S-(hydroxymethyl)glutathione dehydrogenase / alcohol dehydrogenase: AMIS_21790, AMIS_31830.

Other genes on the map
* AMIS_32230: putative alcohol dehydrogenase [K22969; EC 1.1.1.47]

Modules complete in this genome
* Serine biosynthesis, glycerate-3P => serine (M00020)
* Citrate cycle, first carbon oxidation, oxaloacetate => 2-oxoglutarate (M00010)
* Citrate cycle, second carbon oxidation, 2-oxoglutarate => oxaloacetate (M00011)
* Glyoxylate cycle (M00012)
* Glycolysis, core module involving three-carbon compounds (M00002)
* Pentose phosphate pathway (Pentose phosphate cycle) (M00004)
* PRPP biosynthesis, ribose-5P => PRPP (M00005)
* Pentose phosphate pathway, oxidative phase, glucose-6P => ribulose-5P (M00006)
* Glycolysis (Embden-Meyerhof pathway), glucose => pyruvate (M00001)
* Pentose phosphate pathway, non-oxidative phase, fructose-6P => ribose-5P (M00007)
* Citrate cycle (TCA cycle, Krebs cycle) (M00009)
* Glycine cleavage system (M00621)
* Phosphate acetyltransferase-acetate kinase pathway, acetyl-CoA => acetate (M00579)
* CAM (Crassulacean acid metabolism), dark (M00168)
* Pyruvate oxidation, pyruvate => acetyl-CoA (M00307)
